One subsystem of Path2Models BMID000000141124, a genome-scale metabolic model of Geobacter sp. (strain FRC-32): 3 reactions and 2 genes.
The model assigns no subsystems; reactions are grouped by the KEGG pathway of their KEGG reaction, so a group may be only a fragment of its pathway. Arrows are two-way because the pipeline did not curate directions.

- H2O + R-S-Cysteinylglycine <=> S-alkyl-L-cysteine + glycine in the intracellular. R04951 (EC 3.4.11.1, 3.4.11.2, 3.4.11.23, 3.4.13.-), encoded by Geob_3109.
- H2O + L-cysteinylglycine <=> glycine + L-cysteine zwitterion in the intracellular. L-cysteinylglycine dipeptidase (EC 3.4.11.1, 3.4.11.2, 3.4.11.23, 3.4.13.-, 3.4.13.18, 3.4.13.3), encoded by Geob_3109.
- CO(2) + 2-oxoglutarate + NADPH <=> NADP(+) + isocitrate(3-) in the intracellular. Isocitrate:NADP+ oxidoreductase (decarboxylating) (EC 1.1.1.42), encoded by Geob_2663.

Genes: Geob_3109, Geob_2663

Subsystem: Glutathione metabolism